Ubiquinone and other terpenoid-quinone biosynthesis in Escherichia coli 536
Subsystem of AGORA2 Escherichia coli 536, a genome-scale metabolic model of Escherichia coli 536, version 2.01. It holds 28 reactions and 17 genes.

- 2-Octaprenyl-3-methyl-6-methoxy-1,4-benzoquinone + NADPH + O2 -> H2O + NADP+ + 2-Octaprenyl-3-methyl-5-hydroxy-6-methoxy-1,4-benzoquinone in the cytosol. oxidoreductase (EC 1.14.13.-), encoded by 362663.9.692_16.peg.
- S-Adenosyl-L-methionine + 2-Octaprenyl-3-methyl-5-hydroxy-6-methoxy-1,4-benzoquinone <-> S-Adenosyl-L-homocysteine + Ubiquinone-8 in the cytosol. 3-demethylubiquinone-9 3-o-methyltransferase (EC 2.1.1.64), encoded by 362663.9.2299_11.peg or 362663.9.2299_11.peg.
- S-Adenosyl-L-homocysteine + Menaquinol 7 + NADP+ -> 2-Demethylmenaquinone 7 + S-Adenosyl-L-methionine + NADPH in the cytosol. S-adenosylmethione,2-demthylmenaquinone methyltransferase (menaquinone 7), no gene assigned.
- 2-Demethylmenaquinone 7 + CO2 + NADH + Diphosphate -> 1,4-Dihydroxy-2-naphthoate + all-trans-Heptaprenyl diphosphate + NAD+ in the cytosol. 1,4-dihydroxy-2-naphthoate polyprenyltransferase (EC 2.5.1.74), no gene assigned.
- 1,4-Dihydroxy-2-naphthoate + all-trans-Octaprenyl diphosphate -> 2-Demethylmenaquinone 8 + CO2 + H+ + Diphosphate in the cytosol. 1,4-dihydroxy-2-naphthoate octaprenyltransferase, encoded by 362663.9.4188.peg.
- 2-Demethylmenaquinone 8 + S-Adenosyl-L-methionine <-> S-Adenosyl-L-homocysteine + H+ + Menaquinone 8 in the cytosol. S-adenosylmethione:2-demthylmenaquinone methyltransferase (menaquinone 8), encoded by 362663.9.4092.peg.
- 1,4-Dihydroxy-2-naphthoate + H+ + all-trans-Octaprenyl diphosphate -> 2-Demethylmenaquinol 8 + CO2 + Diphosphate in the cytosol. 1,4-dihydroxy-2-naphthoate octaprenyltransferase (EC 2.5.1.74), no gene assigned.
- 2-Demethylmenaquinol 8 + S-Adenosyl-L-methionine -> S-Adenosyl-L-homocysteine + H+ + Menaquinol 8 in the cytosol. S-adenosylmethione:2-demthylmenaquinole methyltransferase (menaquinone 8) (EC 2.1.1.163), no gene assigned.
- 2-Octaprenyl-3-methyl-5-hydroxy-6-methoxy-1,4-benzoquinol + S-Adenosyl-L-methionine -> S-Adenosyl-L-homocysteine + H+ + Ubiquinol-8 in the cytosol. 3-Dimethylubiquinonol 3-methyltransferase (EC 2.1.1.64), no gene assigned.
- 2-Octaprenyl-6-hydroxyphenol + S-Adenosyl-L-methionine -> 2-Octaprenyl-6-methoxyphenol + S-Adenosyl-L-homocysteine + H+ in the cytosol. 2-octaprenyl-6-hydroxyphenol methylase (EC 2.1.1.222, 2.1.1.64), encoded by 362663.9.2299_11.peg or 362663.9.2299_11.peg.
- 2-Octaprenyl-6-methoxyphenol + O2 -> 2-Octaprenyl-6-methoxy-1,4-benzoquinone + H2O in the cytosol. 2-octaprenyl-6-methoxyphenol hydroxylase (EC 1.14.13.-), encoded by 362663.9.2939.peg.
- 2-Octaprenyl-6-methoxyphenol + 2 ATP + 3 H2O + NAD+ -> 2-Octaprenyl-6-methoxy-1,4-benzoquinol + 2 ADP + 3 H+ + NADH + 2 phosphate in the cytosol. 2-octaprenyl-6-methoxyphenol hydroxylase (anaerobic) (EC 1.14.13.-), no gene assigned.
- 2-Octaprenyl-6-methoxy-1,4-benzoquinol + S-Adenosyl-L-methionine -> 2-Octaprenyl-3-methyl-6-methoxy- 1,4-benzoquinol + S-Adenosyl-L-homocysteine + H+ in the cytosol. 2-Octaprenyl-6-methoxy-benzoquinol methylase (EC 2.1.1.201), no gene assigned.
- 2-Octaprenyl-3-methyl-6-methoxy- 1,4-benzoquinol + 2 ATP + 3 H2O + NAD+ -> 2-Octaprenyl-3-methyl-5-hydroxy-6-methoxy-1,4-benzoquinol + 2 ADP + 3 H+ + NADH + 2 phosphate in the cytosol. 2-Octaprenyl-3-methyl-6-methoxy-1,4-benzoquinol hydroxylase (anaerobic) (EC 1.14.13.-), no gene assigned.
- chorismate -> 4-hydroxybenzoate + Pyruvate in the cytosol. Chorismate pyruvate lyase (EC 4.1.3.40), encoded by 362663.9.4304_1.peg.
- 4-hydroxybenzoate + all-trans-Octaprenyl diphosphate -> 3-Octaprenyl-4-hydroxybenzoate + Diphosphate in the cytosol. Hydroxybenzoate octaprenyltransferase (EC 2.5.1.39), encoded by 362663.9.4305_4.peg.
- 3-Octaprenyl-4-hydroxybenzoate + H+ -> 2-Octaprenylphenol + CO2 in the cytosol. Octaprenyl-hydroxybenzoate decarboxylase (EC 4.1.1.-), encoded by 362663.9.4100_6.peg.
- 2-Octaprenylphenol + H+ + NADPH + O2 -> 2-Octaprenyl-6-hydroxyphenol + H2O + NADP+ in the cytosol. R04987 (EC 1.14.13.-), encoded by 362663.9.2938.peg.
- 2-Octaprenylphenol + 2 ATP + 3 H2O + NAD+ -> 2-Octaprenyl-6-hydroxyphenol + 2 ADP + 3 H+ + NADH + 2 phosphate in the cytosol. 2-Octaprenylphenol hydroxylase (anaerobic), no gene assigned.
- 2-Oxoglutarate + H+ + Isochorismate <-> 2-Succinyl-6-hydroxy-2,4-cyclohexadiene-1-carboxylate + CO2 + Pyruvate in the cytosol. 2 succinyl 6 hydroxy 2 4 cyclohexadiene 1 carboxylate synthase (EC 4.2.99.20, 2.2.1.9), no gene assigned.
- 2-Succinyl-6-hydroxy-2,4-cyclohexadiene-1-carboxylate -> H2O + o-Succinylbenzoate in the cytosol. O-succinylbenzoate-CoA synthase (EC 4.2.1.-), encoded by 362663.9.2332.peg.
- ATP + CoA + o-Succinylbenzoate -> AMP + Diphosphate + O-Succinylbenzoyl-CoA in the cytosol. o-succinylbenzoate-CoA ligase (EC 6.2.1.26), encoded by 362663.9.2331.peg.
- H+ + O-Succinylbenzoyl-CoA -> 1,4-Dihydroxy-2-naphthoyl-CoA + H2O in the cytosol. 1,4-dihydroxy-2-naphthoyl-CoA synthase, encoded by ECP_RS11745.
- 1,4-Dihydroxy-2-naphthoyl-CoA + H2O -> CoA + 1,4-Dihydroxy-2-naphthoate + H+ in the cytosol. 1,4-dihydroxy-2-naphthoyl-CoA hydrolase, encoded by 362663.9.1651.peg.
- O-Succinylbenzoyl-CoA -> CoA + 1,4-Dihydroxy-2-naphthoate in the cytosol. naphthoate synthase (EC 4.1.3.36), encoded by 362663.9.2333.peg.
- chorismate <-> Isochorismate in the cytosol. isochorismate synthase (EC 5.4.99.6), encoded by 362663.9.2336.peg.
- 2-Oxoglutarate + H+ + Isochorismate -> 2-Succinyl-5-enolpyruvyl-6-hydroxy-3-cyclohexene-1-carboxylate + CO2 in the cytosol. 2-succinyl-5-enolpyruvyl-6-hydroxy-3-cyclohexene-1-carboxylic-acid synthase (EC 2.2.1.9), encoded by 362663.9.2335.peg.
- 2-Succinyl-5-enolpyruvyl-6-hydroxy-3-cyclohexene-1-carboxylate -> 2-Succinyl-6-hydroxy-2,4-cyclohexadiene-1-carboxylate + Pyruvate in the cytosol. 2-succinyl-6-hydroxy-2,4-cyclohexadiene-1-carboxylate synthase (EC 4.2.99.20), encoded by 362663.9.2334.peg.